One subsystem of AAA027M14_SEED_model (celawson87/reverseEcology), a genome-scale metabolic model of an organism or community that the file does not name: 9 reactions and 7 genes.
The model file names no subsystems; reactions are grouped by the subsystem or pathway that their identifiers have in BiGG, VMH, KEGG or MetaCyc, so a group may be only a fragment of its pathway.

1. O-Acetyl-L-homoserine acetate-lyase (adding methanethiol), EC 4.2.99.10
   O-Acetyl-L-homoserine + H2S → H+ + Homocysteine + Acetate  (cytosol_0)
   Genes: kb|g.261709.CDS.86 or kb|g.261709.CDS.331

2. O-Acetyl-L-homoserine succinate-lyase (adding cysteine), EC 4.2.99.9
   O-Acetyl-L-homoserine + L-Cysteine ⇌ Cystathionine + Acetate  (cytosol_0)
   Genes: kb|g.261709.CDS.244

3. S-Adenosyl-L-homocysteine hydrolase, EC 3.3.1.1
   H2O + S-Adenosyl-homocysteine ⇌ Adenosine + Homocysteine  (cytosol_0)
   Genes: kb|g.261709.CDS.229

4. O3-Acetyl-L-serine acetate-lyase (adding hydrogen sulfide), EC 2.5.1.47
   H2S + O-Acetyl-L-serine → H+ + L-Cysteine + Acetate  (cytosol_0)
   Genes: kb|g.261709.CDS.342

5. ATP:L-methione S-adenosyltransferase, EC 2.5.1.6
   L-Methionine + ATP + H2O → Phosphate + S-Adenosyl-L-methionine + PPi  (cytosol_0)
   Genes: kb|g.261709.CDS.612

6. O-Succinyl-L-homoserine succinate-lyase (adding cysteine), EC 2.5.1.48
   H2O + O-Succinyl-L-homoserine → H+ + Succinate + NH3 + 2-Oxobutyrate  (cytosol_0)
   Genes: kb|g.261709.CDS.244

7. O-Succinyl-L-homoserine succinate-lyase (adding cysteine), EC 2.5.1.48
   H2S + O-Succinyl-L-homoserine → H+ + Succinate + Homocysteine  (cytosol_0)
   Genes: kb|g.261709.CDS.86 or kb|g.261709.CDS.331

8. O-Acetyl-L-homoserine acetate-lyase (adding methanethiol), EC 2.5.1.49
   O-Acetyl-L-homoserine + H2S2O3 + trdrd → trdox + Homocysteine + Sulfite + Acetate  (cytosol_0)
   Genes: kb|g.261709.CDS.86 or kb|g.261709.CDS.331

9. L-methionine:oxidized-thioredoxin S-oxidoreductase, EC 1.8.4.13
   trdox + L-Methionine + H2O ⇌ L-Methionine S-oxide + trdrd  (cytosol_0)
   Genes: kb|g.261709.CDS.241

Subsystem: Cysteine and methionine metabolism